342942.7 (emmamglass/ProbioticsAndWomensHealth): Fatty Acid Degradation
Organism: Mediterraneibacter glycyrrhizinilyticus
3 reactions and 8 genes.
The model file names no subsystems; reactions are grouped by the subsystem or pathway that their identifiers have in BiGG, VMH, KEGG or MetaCyc, so a group may be only a fragment of its pathway.
The model names genes by KEGG entries, such as bfr:BF1290. These are probably homologs, not this organism's own genes.

reaction | equation | compartment | EC | gene rule | PMID
rxn05871_c: primary_alcohol:NAD+ oxidoreductase | 1-Alcohol + NAD ⇌ RCHO + NADH + H+ | cytosol | 1.1.1.1, 1.1.1.71 | bfr:BF1290 or pbut:DTO10_26270 or cben:EG339_11295 or llw:kw2_1503 or csci:HDCHBGLK_00499 or blo:BL1090 | -
rxn15053_c: Aldehyde:NAD+ oxidoreductase | H2O + NAD + RCHO ⇌ Fatty acid + NADH + 2 H+ | cytosol | 1.2.1.3, 1.2.1.5 | blab:EYS05_02130 | -
rxn31210_c: Acetyl-Coa C-Acyltransferase, Putative / 3-Ketoacyl-Coa Thiolase, Putative | 2 Acetyl-CoA ⇌ CoA + Acetoacetyl-CoA | cytosol | 2.3.1.9 | spat:A0O21_06465 | -

Genes: bfr:BF1290, pbut:DTO10_26270, cben:EG339_11295, llw:kw2_1503, csci:HDCHBGLK_00499, blo:BL1090, spat:A0O21_06465, blab:EYS05_02130